De Novo Triacylglycerol Biosynthesis TG(i-24:0/i-22:0/a-15:0) (PW168062)

Organism: Bos taurus
Category: Metabolic
Propagated by homology from PW044181

Summary
A triglyceride (TG, triacylglycerol, TAG, or triacylglyceride) is an ester derived from glycerol and three fatty acids. Triglycerides are the main constituents of body fat in humans and other animals, as well as vegetable fat. They are also present in the blood to enable the bidirectional transference of adipose fat and blood glucose from the liver, and are a major component of human skin oils. (Wikipedia) De novo biosynthesis of triglycerides is also known as the phosphatidic acid pathway, and it is mainly associated with the liver and adipose tissue. All membrane-localized enzymes are coloured dark green in the image. First, dihydroxyacetone phosphate (or glycerone phosphate) from glycolysis is used by the cytosolic enzyme glycerol-3-phosphate dehydrogenase [NAD(+)] to synthesize sn-glycerol 3-phosphate. Second, the mitochondrial outer membrane enzyme glycerol-3-phosphate acyltransferase esterifies an acyl-group to the sn-1 position of sn-glycerol 3-phosphate to form 1-acyl-sn-glycerol 3-phosphate (lysophosphatidic acid or LPA). The next three steps are localized to the endoplasmic reticulum membrane. The enzyme 1-acyl-sn-glycerol-3-phosphate acyltransferase converts LPA into phosphatidic acid (1,2-diacyl-sn-glycerol 3-phosphate) by esterifying an acyl-group to the sn-2 position of the glycerol backbone. Next, magnesium-dependent phosphatidate phosphatase catalyzes the conversion of phosphatidic acid into diacylglycerol. Last, the enzyme diacylglycerol O-acyltransferase synthesizes triacylglycerol from diacylglycerol and a fatty acyl-CoA.

Proteins
Glycerol-3-phosphate dehydrogenase [NAD(+)], cytoplasmic (GPD1, Q5EA88); Glycerol-3-phosphate dehydrogenase [NAD(+)], cytoplasmic (GPD1, Q2HJE6); Glycerol-3-phosphate acyltransferase; 1-acyl-sn-glycerol-3-phosphate acyltransferase

Genes in the diagram
GPAM, AGPAT1, LPIN1, DGAT1

Metabolites
Anteisopentadecanoyl-CoA; Coenzyme A; DG(i-24:0/i-22:0/0:0); Dihydroxyacetone phosphate; Glycerol 3-phosphate; Hydrogen Ion; Isodocosanoyl-CoA; Isotetracosanoyl-CoA; LysoPA(i-24:0/0:0); NAD; NADH; PA(i-24:0/i-22:0); Phosphate; TG(i-24:0/i-22:0/a-15:0); Water

Reactions among these elements
1. Dihydroxyacetone phosphate + NADH => Glycerol 3-phosphate + NAD; enzyme: Glycerol-3-phosphate dehydrogenase [NAD(+)], cytoplasmic (GPD1)
2. Isotetracosanoyl-CoA + Glycerol 3-phosphate => Coenzyme A + LysoPA(i-24:0/0:0); enzyme: Glycerol-3-phosphate acyltransferase (GNPAT)
3. LysoPA(i-24:0/0:0) + Isodocosanoyl-CoA => Coenzyme A + PA(i-24:0/i-22:0); enzyme: 1-Acyl-sn-glycerol-3-phosphate acyltransferase
4. PA(i-24:0/i-22:0) + Water => DG(i-24:0/i-22:0/0:0) + Phosphate; enzyme: Phosphatidate phosphatase
5. DG(i-24:0/i-22:0/0:0) + Anteisopentadecanoyl-CoA => TG(i-24:0/i-22:0/a-15:0) + Coenzyme A; enzyme: Diacylglycerol O-acyltransferase